Phenylalanine, tyrosine and tryptophan biosynthesis in Mesorhizobium loti NZP2037
Subsystem of KBase model GCF_001676765.1, a genome-scale metabolic model of Mesorhizobium loti NZP2037. It holds 20 reactions and 21 genes.
The model file names no subsystems; reactions are grouped by the subsystem or pathway that their identifiers have in BiGG, VMH, KEGG or MetaCyc, so a group may be only a fragment of its pathway.

1. ATP:shikimate 3-phosphotransferase, EC 2.7.1.71
   ATP + Shikimate <-> ADP + H+ + 3-phosphoshikimate  (cytosol)
   Genes: A9174_RS07750

2. Phosphoenolpyruvate:3-phosphoshikimate 5-O-(1-carboxyvinyl)-transferase, EC 2.5.1.19
   Phosphoenolpyruvate + 3-phosphoshikimate <-> Phosphate + 5-O--1-Carboxyvinyl-3-phosphoshikimate  (cytosol)
   Genes: A9174_RS01470

3. 5-O-(1-Carboxyvinyl)-3-phosphoshikimate phosphate-lyase (chorismate-forming), EC 4.2.3.5
   5-O--1-Carboxyvinyl-3-phosphoshikimate -> Phosphate + Chorismate  (cytosol)
   Genes: A9174_RS28550

4. Chorismate pyruvate-lyase (amino-accepting), EC 4.1.3.27
   L-Glutamine + Chorismate -> Pyruvate + L-Glutamate + H+ + Anthranilate  (cytosol)
   Genes: A9174_RS11155

5. N-(5-Phospho-D-ribosyl)anthranilate:pyrophosphate phosphoribosyl-transferase, EC 2.4.2.18
   Anthranilate + PRPP -> PPi + H+ + N-5-phosphoribosyl-anthranilate  (cytosol)
   Genes: A9174_RS22545

6. N-(5-Phospho-beta-D-ribosyl)anthranilate ketol-isomerase, EC 5.3.1.24
   N-5-phosphoribosyl-anthranilate <-> 1-(2-carboxyphenylamino)-1-deoxyribulose 5-phosphate  (cytosol)
   Genes: A9174_RS02080

7. 1-(2-Carboxyphenylamino)-1-deoxy-D-ribulose-5-phosphate carboxy-lyase(cyclizing), EC 4.1.1.48
   H+ + 1-(2-carboxyphenylamino)-1-deoxyribulose 5-phosphate -> H2O + CO2 + Indoleglycerol phosphate  (cytosol)
   Genes: A9174_RS22540

8. (1S,2R)-1-C-(indol-3-yl)glycerol 3-phosphate D-glyceraldehyde-3-phosphate-lyase, EC 4.1.2.8, 4.2.1.20
   Indoleglycerol phosphate <-> Glyceraldehyde3-phosphate + indol  (cytosol)
   Genes: A9174_RS02075 and A9174_RS10650 and A9174_RS02070

9. L-serine hydro-lyase (adding indole; L-tryptophan-forming), EC 4.2.1.122, 4.2.1.20
   L-Serine + indol -> H2O + L-Tryptophan  (cytosol)
   Genes: A9174_RS02075 and A9174_RS10650 and A9174_RS02070

10. chorismate pyruvate-lyase (amino-accepting; anthranilate-forming), EC 4.1.3.27
   NH3 + Chorismate -> H2O + Pyruvate + H+ + Anthranilate  (cytosol)
   Genes: A9174_RS11155

11. Chorismate pyruvatemutase, EC 5.4.99.5
   Chorismate -> Prephenate  (cytosol)

12. Prephenate:NAD+ oxidoreductase(decarboxylating), EC 1.3.1.12
   NAD + Prephenate -> NADH + CO2 + p-hydroxyphenylpyruvate  (cytosol)
   Genes: A9174_RS07890

13. Prephenate:NADP+ oxidoreductase(decarboxylating), EC 1.3.1.13
   NADP + Prephenate -> NADPH + CO2 + p-hydroxyphenylpyruvate  (cytosol)
   Genes: A9174_RS07890

14. prephenate hydro-lyase (decarboxylating; phenylpyruvate-forming), EC 4.2.1.51, 4.2.1.91
   H+ + Prephenate -> H2O + CO2 + Phenylpyruvate  (cytosol)
   Genes: A9174_RS00310

15. L-arogenate:2-oxoglutarate aminotransferase, EC 2.6.1.57, 2.6.1.78
   Oxaloacetate + Pretyrosine <-> L-Aspartate + Prephenate  (cytosol)
   Genes: A9174_RS07885 and A9174_RS27480 and A9174_RS30140

16. Shikimate:NADP+ 3-oxidoreductase, EC 1.1.1.25, 1.1.1.282
   NADP + Shikimate <-> NADPH + H+ + 3-Dehydroshikimate  (cytosol)
   Genes: A9174_RS04370

17. Phosphoenolpyruvate:D-erythrose-4-phosphate C-(1-carboxyvinyl)transferase (phosphate hydrolysing, 2-carboxy-2-oxoethyl-forming), EC 2.5.1.54, 4.1.2.15
   H2O + Phosphoenolpyruvate + D-Erythrose4-phosphate -> Phosphate + DAHP  (cytosol)
   Genes: A9174_RS21665 and A9174_RS02390

18. 2-Dehydro-3-deoxy-D-arabino-heptonate 7-phosphate phosphate-lyase (cyclyzing), EC 4.2.3.4
   DAHP -> Phosphate + 5-Dehydroquinate  (cytosol)
   Genes: A9174_RS07755

19. 3-Dehydroquinate hydro-lyase, EC 4.2.1.10
   5-Dehydroquinate -> H2O + 3-Dehydroshikimate  (cytosol)
   Genes: A9174_RS23975

20. Quinate:pyrroloquinoline-quinone 3-oxidoreductase, EC 1.1.5.8, 1.1.99.25
   Pyrroloquinoline-quinone + Quinate -> 5-Dehydroquinate + PQQH2  (cytosol)
   Genes: A9174_RS11175